Mergem of  translated to metanetx (mergem v1.1.0) (natJimenez/eukaryo_methods): Reactions with no subsystem (part 19 of 20)
Organism: an organism or community that the file does not name
886 reactions and 2881 genes.

(continued) gp_EGV__NINE____SIX____FOUR____FIVE____FIVE______FOUR____SIX______ONE__ or gp_EGV__NINE____THREE____SEVEN____TWO____EIGHT______FOUR____SIX______ONE__ or gp_EGW__ONE____ZERO____ZERO____FIVE____THREE______FOUR____SIX______ONE__ or gp_EGW__ZERO____NINE____TWO____SEVEN____NINE______FOUR____SIX______ONE__ or gp_EGW__ONE____TWO____THREE____EIGHT____FOUR______FOUR____SIX______ONE__ or gp_EGW__ZERO____SIX____EIGHT____SEVEN____FOUR______FOUR____SIX______ONE__ or gp_EGW__ZERO____ONE____NINE____FIVE____EIGHT______FOUR____SIX______ONE__ or gp_EGV__NINE____TWO____NINE____EIGHT____THREE______FOUR____SIX______ONE__ or gp_EGV__NINE____THREE____EIGHT____EIGHT____TWO______FOUR____SIX______ONE__ or gp_EGV__NINE____EIGHT____TWO____SIX____SIX______FOUR____SIX______ONE__ or gp_EGV__NINE____SIX____TWO____FOUR____SEVEN______FOUR____SIX______ONE__ or gp_EGV__NINE____SEVEN____THREE____NINE____TWO______FOUR____SIX______ONE__ or gp_EGW__ZERO____SEVEN____SEVEN____THREE____ONE______FOUR____SIX______ONE__ or gp_EGV__NINE____THREE____ONE____TWO____TWO______FOUR____SIX______ONE__ or gp_EGW__ZERO____SEVEN____FIVE____SIX____ZERO______FOUR____SIX______ONE__ or gp_EGW__ZERO____SIX____THREE____NINE____NINE______FOUR____SIX______ONE__ or gp_EGW__ZERO____ZERO____SIX____FIVE____FOUR______FOUR____SIX______ONE__ or gp_EGV__NINE____TWO____ONE____ZERO____FOUR______FOUR____SIX______ONE__ or gp_EGV__NINE____FOUR____NINE____TWO____EIGHT______FOUR____SIX______ONE__ or gp_EGW__ONE____THREE____FOUR____NINE____FOUR______FOUR____SIX______ONE__ or gp_EGW__ONE____FOUR____THREE____THREE____ZERO______FOUR____SIX______ONE__ or gp_EGV__NINE____NINE____ZERO____EIGHT____FIVE______FOUR____SIX______ONE__ or gp_EGV__NINE____ONE____FOUR____ZERO____FOUR______FOUR____SIX______ONE__ or gp_EGW__ZERO____EIGHT____ONE____NINE____THREE______FOUR____SIX______ONE__ or gp_EGW__ONE____ZERO____SIX____ONE____NINE______FOUR____SIX______ONE__ or gp_EGW__ONE____ZERO____NINE____TWO____THREE______FOUR____SIX______ONE__ or gp_EGV__NINE____FIVE____ONE____SIX____TWO______FOUR____SIX______ONE__ or gp_EGV__NINE____TWO____SIX____SIX____FIVE______FOUR____SIX______ONE__ or gp_EGW__ZERO____SIX____THREE____TWO____FOUR______FOUR____SIX______ONE__ or gp_EGV__NINE____EIGHT____SIX____TWO____FIVE______FOUR____SIX______ONE__ or gp_EGW__ONE____ONE____TWO____FIVE____FOUR______FOUR____SIX______ONE__ or gp_EGW__ONE____FIVE____ZERO____NINE____THREE______FOUR____SIX______ONE__ or gp_EGW__ONE____THREE____FIVE____NINE____ZERO______FOUR____SIX______ONE__ or gp_EGW__ONE____ONE____TWO____THREE____NINE______FOUR____SIX______ONE__ or gp_EGW__ONE____THREE____SIX____NINE____ZERO______FOUR____SIX______ONE__ or gp_EGV__NINE____SEVEN____NINE____TWO____EIGHT______FOUR____SIX______ONE__ or gp_EGW__ONE____FOUR____ZERO____THREE____FIVE______FOUR____SIX______ONE__ or gp_EGW__ZERO____FOUR____FIVE____TWO____NINE______FOUR____SIX______ONE__ or gp_EGW__ONE____FOUR____ONE____EIGHT____THREE______FOUR____SIX______ONE__ or gp_EGW__ZERO____ONE____SEVEN____FIVE____NINE______FOUR____SIX______ONE__ or gp_EGW__ONE____ONE____ONE____THREE____FOUR______FOUR____SIX______ONE__ or gp_EGW__ZERO____TWO____ONE____TWO____TWO______FOUR____SIX______ONE__ or gp_EGW__ONE____TWO____NINE____TWO____ONE______FOUR____SIX______ONE__ or gp_EGW__ONE____ZERO____ONE____EIGHT____TWO______FOUR____SIX______ONE__ or gp_EGW__ONE____TWO____SEVEN____NINE____FOUR______FOUR____SIX______ONE__ or gp_EGW__ZERO____SIX____SIX____FIVE____ONE______FOUR____SIX______ONE__ or gp_EGW__ONE____FOUR____SIX____ZERO____SIX______FOUR____SIX______ONE__ or gp_EGW__ZERO____NINE____FIVE____ONE____FOUR______FOUR____SIX______ONE__ or gp_EGW__ZERO____NINE____THREE____ONE____FOUR______FOUR____SIX______ONE__ or gp_EGW__ZERO____FOUR____ONE____SIX____NINE______FOUR____SIX______ONE__ or gp_EGV__NINE____NINE____TWO____ONE____NINE______FOUR____SIX______ONE__ or gp_EGW__ZERO____FOUR____TWO____SEVEN____ZERO______FOUR____SIX______ONE__ or gp_EGV__NINE____SEVEN____EIGHT____SEVEN____SEVEN______FOUR____SIX______ONE__ or gp_EGW__ZERO____SEVEN____ONE____FOUR____THREE______FOUR____SIX______ONE__ or gp_EGV__NINE____EIGHT____FIVE____TWO____EIGHT______FOUR____SIX______ONE__ or gp_EGW__ONE____FOUR____FOUR____ONE____ZERO______FOUR____SIX______ONE__ or gp_EGW__ONE____ONE____SIX____NINE____ONE______FOUR____SIX______ONE__ or gp_EGW__ZERO____SIX____EIGHT____THREE____ONE______FOUR____SIX______ONE__ or gp_EGW__ZERO____NINE____SEVEN____FOUR____NINE______FOUR____SIX______ONE__ or gp_EGV__NINE____FIVE____SEVEN____TWO____NINE______FOUR____SIX______ONE__ or gp_EGW__ZERO____EIGHT____FOUR____THREE____FIVE______FOUR____SIX______ONE__ or gp_EGW__ZERO____THREE____SEVEN____ONE____SEVEN______FOUR____SIX______ONE__ or gp_EGW__ZERO____EIGHT____EIGHT____EIGHT____SEVEN______FOUR____SIX______ONE__ or gp_EGW__ZERO____NINE____FOUR____SEVEN____EIGHT______FOUR____SIX______ONE__ or gp_EGW__ONE____THREE____THREE____EIGHT____ZERO______FOUR____SIX______ONE__ or gp_EGW__ONE____TWO____FOUR____NINE____ZERO______FOUR____SIX______ONE__ or gp_EGW__ONE____TWO____SIX____EIGHT____ZERO______FOUR____SIX______ONE__ or gp_EGW__ZERO____THREE____ZERO____THREE____ONE______FOUR____SIX______ONE__ or gp_EGW__ZERO____NINE____ZERO____THREE____THREE______FOUR____SIX______ONE__ or gp_EGV__NINE____SEVEN____FOUR____ZERO____ONE______FOUR____SIX______ONE__ or gp_EGV__NINE____THREE____EIGHT____NINE____ONE______FOUR____SIX______ONE__ or gp_EGW__ZERO____ZERO____FIVE____FOUR____SIX______FOUR____SIX______ONE__ or gp_EGW__ZERO____SIX____SIX____ONE____SIX______FOUR____SIX______ONE__ or gp_EGV__NINE____FIVE____SEVEN____FIVE____ONE______FOUR____SIX______ONE__ or gp_EGW__ZERO____SEVEN____TWO____EIGHT____TWO______FOUR____SIX______ONE__ or gp_EGW__ZERO____EIGHT____FIVE____ZERO____THREE______FOUR____SIX______ONE__ or gp_EGV__NINE____SEVEN____ONE____FIVE____FIVE______FOUR____SIX______ONE__ or gp_EGW__ONE____ZERO____SEVEN____THREE____FIVE______FOUR____SIX______ONE__ or gp_EGW__ONE____FOUR____SEVEN____ONE____TWO______FOUR____SIX______ONE__ or gp_EGW__ZERO____NINE____TWO____NINE____TWO______FOUR____SIX______ONE__ or gp_EGW__ONE____ONE____EIGHT____TWO____ONE______FOUR____SIX______ONE__ or gp_EGV__NINE____NINE____SEVEN____TWO____NINE______FOUR____SIX______ONE__ or gp_EGV__NINE____SIX____FIVE____EIGHT____ONE______FOUR____SIX______ONE__ or gp_EGW__ONE____TWO____ZERO____EIGHT____ONE______FOUR____SIX______ONE__ or gp_EGW__ZERO____FIVE____FIVE____ZERO____THREE______FOUR____SIX______ONE__ or gp_EGW__ZERO____SIX____TWO____SEVEN____SEVEN______FOUR____SIX______ONE__ or gp_EGV__NINE____THREE____TWO____TWO____NINE______FOUR____SIX______ONE__ or gp_EGW__ZERO____ZERO____SEVEN____FOUR____ONE______FOUR____SIX______ONE__ or gp_EGW__ONE____ZERO____NINE____EIGHT____NINE______FOUR____SIX______ONE__ or gp_EGV__NINE____ONE____EIGHT____SIX____ONE______FOUR____SIX______ONE__ or gp_EGW__ONE____FOUR____SIX____EIGHT____FIVE______FOUR____SIX______ONE__ or gp_EGW__ONE____FOUR____TWO____ONE____NINE______FOUR____SIX______ONE__ or gp_EGW__ZERO____SEVEN____SIX____FIVE____SEVEN______FOUR____SIX______ONE__ or gp_EGW__ZERO____SEVEN____FIVE____FIVE____ZERO______FOUR____SIX______ONE__ or gp_EGV__NINE____ONE____NINE____SEVEN____FIVE______FOUR____SIX______ONE__ or gp_EGV__NINE____FIVE____ZERO____SEVEN____THREE______FOUR____SIX______ONE__ or gp_EGW__ZERO____SEVEN____SIX____FOUR____FIVE______FOUR____SIX______ONE__ or gp_EGV__NINE____THREE____THREE____FIVE____THREE______FOUR____SIX______ONE__ or gp_EGW__ZERO____EIGHT____TWO____THREE____FIVE______FOUR____SIX______ONE__ or gp_EGV__NINE____SEVEN____TWO____NINE____NINE______FOUR____SIX______ONE__ or gp_EGW__ZERO____ZERO____ZERO____FOUR____NINE______FOUR____SIX______ONE__ or gp_EGV__NINE____NINE____NINE____SIX____ONE______FOUR____SIX______ONE__ or gp_EGW__ZERO____SIX____SIX____ONE____FOUR______FOUR____SIX______ONE__ or gp_EGW__ZERO____TWO____FIVE____FOUR____THREE______FOUR____SIX______ONE__ or gp_EGV__NINE____FOUR____FOUR____THREE____SEVEN______FOUR____SIX______ONE__ or gp_EGW__ZERO____FOUR____TWO____SIX____THREE______FOUR____SIX______ONE__ or gp_EGW__ZERO____ONE____SIX____EIGHT____FIVE______FOUR____SIX______ONE__ or gp_EGW__ZERO____SEVEN____TWO____EIGHT____ONE______FOUR____SIX______ONE__ or gp_EGW__ONE____FOUR____NINE____FIVE____NINE______FOUR____SIX______ONE__ or gp_EGW__ZERO____SEVEN____ZERO____ZERO____THREE______FOUR____SIX______ONE__ or gp_EGW__ONE____THREE____EIGHT____SIX____FIVE______FOUR____SIX______ONE__ or gp_EGW__ONE____ZERO____EIGHT____THREE____SEVEN______FOUR____SIX______ONE__ or gp_EGV__NINE____SIX____ZERO____SEVEN____FOUR______FOUR____SIX______ONE__ or gp_EGW__ONE____TWO____THREE____NINE____FIVE______FOUR____SIX______ONE__ or gp_EGW__ONE____ZERO____ZERO____TWO____TWO______FOUR____SIX______ONE__ or gp_EGW__ONE____THREE____FOUR____NINE____TWO______FOUR____SIX______ONE__ or gp_EGV__NINE____FIVE____FIVE____SIX____FOUR______FOUR____SIX______ONE__ or gp_EGW__ZERO____SIX____EIGHT____FOUR____TWO______FOUR____SIX______ONE__ or gp_EGW__ZERO____TWO____TWO____FIVE____NINE______FOUR____SIX______ONE__ or gp_EGW__ONE____ZERO____SEVEN____THREE____NINE______FOUR____SIX______ONE__ or gp_EGW__ZERO____ONE____FOUR____THREE____FOUR______FOUR____SIX______ONE__ or gp_EGV__NINE____THREE____EIGHT____SIX____ZERO______FOUR____SIX______ONE__ or gp_EGW__ZERO____FOUR____THREE____SEVEN____EIGHT______FOUR____SIX______ONE__ or gp_EGW__ONE____ZERO____FOUR____FOUR____TWO______FOUR____SIX______ONE__ or gp_EGW__ZERO____FIVE____ONE____SEVEN____NINE______FOUR____SIX______ONE__ or gp_EGW__ZERO____TWO____THREE____TWO____ZERO______FOUR____SIX______ONE__ or gp_EGV__NINE____SEVEN____ZERO____SIX____ZERO______FOUR____SIX______ONE__ or gp_EGW__ONE____TWO____TWO____EIGHT____TWO______FOUR____SIX______ONE__ or gp_EGV__NINE____SEVEN____SEVEN____SIX____TWO______FOUR____SIX______ONE__ or gp_EGW__ZERO____ONE____ZERO____SIX____EIGHT______FOUR____SIX______ONE__ or gp_EGV__NINE____FIVE____EIGHT____THREE____NINE______FOUR____SIX______ONE__ or gp_EGV__NINE____NINE____ONE____SEVEN____TWO______FOUR____SIX______ONE__ or gp_EGW__ONE____FIVE____THREE____SEVEN____ONE______FOUR____SIX______ONE__ or gp_EGW__ZERO____SEVEN____TWO____FIVE____FIVE______FOUR____SIX______ONE__ or gp_EGW__ZERO____ZERO____ZERO____FOUR____EIGHT______FOUR____SIX______ONE__ or gp_EGW__ZERO____SEVEN____SIX____ZERO____SEVEN______FOUR____SIX______ONE__ or gp_EGW__ZERO____ZERO____ONE____FOUR____ZERO______FOUR____SIX______ONE__ or gp_EGW__ONE____THREE____FOUR____ZERO____EIGHT______FOUR____SIX______ONE__ or gp_EGW__ZERO____ONE____ONE____EIGHT____SIX______FOUR____SIX______ONE__ or gp_EGW__ONE____TWO____SEVEN____TWO____THREE______FOUR____SIX______ONE__ or gp_EGV__NINE____SIX____SIX____TWO____ONE______FOUR____SIX______ONE__ or gp_EGV__NINE____FIVE____FIVE____TWO____EIGHT______FOUR____SIX______ONE__ or gp_EGV__NINE____FIVE____TWO____SEVEN____ONE______FOUR____SIX______ONE__ or gp_EGV__NINE____FIVE____ZERO____ZERO____FIVE______FOUR____SIX______ONE__ or gp_EGV__NINE____THREE____TWO____SEVEN____NINE______FOUR____SIX______ONE__ or gp_EGW__ONE____TWO____TWO____EIGHT____THREE______FOUR____SIX______ONE__ or gp_EGV__NINE____FOUR____SIX____ONE____THREE______FOUR____SIX______ONE__ or gp_EGW__ONE____FOUR____SIX____ONE____ZERO______FOUR____SIX______ONE__ or gp_EGW__ONE____THREE____FOUR____FOUR____TWO______FOUR____SIX______ONE__ or gp_EGW__ZERO____FOUR____SEVEN____FIVE____FOUR______FOUR____SIX______ONE__ or gp_EGV__NINE____EIGHT____ONE____SIX____THREE______FOUR____SIX______ONE__ or gp_EGW__ZERO____SEVEN____ZERO____FIVE____FOUR______FOUR____SIX______ONE__ or gp_EGW__ZERO____EIGHT____TWO____FOUR____NINE______FOUR____SIX______ONE__ or gp_EGV__NINE____EIGHT____SIX____TWO____SEVEN______FOUR____SIX______ONE__ or gp_EGW__ZERO____FIVE____SIX____THREE____NINE______FOUR____SIX______ONE__ or gp_EGW__ONE____ONE____ONE____SIX____SIX______FOUR____SIX______ONE__ or gp_EGV__NINE____SIX____SEVEN____SIX____ZERO______FOUR____SIX______ONE__ or gp_EGW__ONE____ONE____THREE____ZERO____ONE______FOUR____SIX______ONE__ or gp_EGV__NINE____ONE____FIVE____THREE____THREE______FOUR____SIX______ONE__ or gp_EGV__NINE____SEVEN____TWO____FOUR____NINE______FOUR____SIX______ONE__ or gp_EGW__ZERO____EIGHT____FOUR____EIGHT____ZERO______FOUR____SIX______ONE__ or gp_EGV__NINE____SIX____NINE____FOUR____FOUR______FOUR____SIX______ONE__ or gp_EGV__NINE____TWO____ZERO____SIX____TWO______FOUR____SIX______ONE__ or gp_EGW__ONE____TWO____SEVEN____EIGHT____ONE______FOUR____SIX______ONE__ or gp_EGW__ZERO____NINE____ONE____TWO____EIGHT______FOUR____SIX______ONE__ or gp_EGV__NINE____TWO____EIGHT____NINE____TWO______FOUR____SIX______ONE__ or gp_EGW__ZERO____SIX____NINE____THREE____NINE______FOUR____SIX______ONE__ or gp_EGW__ONE____TWO____NINE____ONE____FIVE______FOUR____SIX______ONE__ or gp_EGV__NINE____THREE____TWO____SEVEN____EIGHT______FOUR____SIX______ONE__ or gp_EGW__ONE____ZERO____ONE____ZERO____ZERO______FOUR____SIX______ONE__ or gp_EGW__ZERO____FIVE____SIX____ONE____NINE______FOUR____SIX______ONE__ or gp_EGV__NINE____THREE____ONE____FIVE____FOUR______FOUR____SIX______ONE__ or gp_EGV__NINE____SIX____NINE____FOUR____FIVE______FOUR____SIX______ONE__ or gp_EGV__NINE____FIVE____TWO____SEVEN____ZERO______FOUR____SIX______ONE__ or gp_EGW__ZERO____ONE____TWO____THREE____SIX______FOUR____SIX______ONE__ or gp_EGW__ZERO____ZERO____NINE____FOUR____FIVE______FOUR____SIX______ONE__ or gp_EGV__NINE____FOUR____EIGHT____FIVE____SIX______FOUR____SIX______ONE__ or gp_EGV__NINE____FOUR____EIGHT____NINE____TWO______FOUR____SIX______ONE__ or gp_EGV__NINE____FOUR____TWO____FIVE____FIVE______FOUR____SIX______ONE__ or gp_EGW__ZERO____THREE____FIVE____TWO____NINE______FOUR____SIX______ONE__ or gp_EGW__ONE____TWO____SIX____EIGHT____EIGHT______FOUR____SIX______ONE__ or gp_EGV__NINE____FIVE____FIVE____NINE____ZERO______FOUR____SIX______ONE__ or gp_EGW__ZERO____EIGHT____FOUR____ZERO____THREE______FOUR____SIX______ONE__ or gp_EGW__ZERO____FIVE____ONE____EIGHT____THREE______FOUR____SIX______ONE__ or gp_EGV__NINE____FIVE____ONE____SEVEN____SEVEN______FOUR____SIX______ONE__ or gp_EGW__ZERO____EIGHT____TWO____ONE____NINE______FOUR____SIX______ONE__ or gp_EGV__NINE____THREE____FIVE____ONE____FOUR______FOUR____SIX______ONE__ or gp_EGV__NINE____TWO____THREE____EIGHT____FIVE______FOUR____SIX______ONE__ or gp_EGV__NINE____SIX____EIGHT____SEVEN____FIVE______FOUR____SIX______ONE__ or gp_EGV__NINE____EIGHT____TWO____SEVEN____SIX______FOUR____SIX______ONE__ or gp_EGW__ONE____ZERO____FOUR____FIVE____NINE______FOUR____SIX______ONE__ or gp_EGV__NINE____EIGHT____NINE____THREE____SEVEN______FOUR____SIX______ONE__ or gp_EGW__ONE____TWO____THREE____EIGHT____TWO______FOUR____SIX______ONE__ or gp_EGV__NINE____ONE____TWO____FOUR____ONE______FOUR____SIX______ONE__ or gp_EGW__ZERO____TWO____SEVEN____FOUR____SIX______FOUR____SIX______ONE__ or gp_EGV__NINE____ONE____TWO____TWO____ZERO______FOUR____SIX______ONE__ or gp_EGV__NINE____SIX____EIGHT____ONE____FIVE______FOUR____SIX______ONE__ or gp_EGV__NINE____EIGHT____SIX____ZERO____SEVEN______FOUR____SIX______ONE__ or gp_EGW__ONE____FIVE____TWO____NINE____SIX______FOUR____SIX______ONE__ or gp_EGW__ONE____FOUR____ZERO____ONE____SEVEN______FOUR____SIX______ONE__ or gp_EGV__NINE____FIVE____THREE____ONE____SEVEN______FOUR____SIX______ONE__ or gp_EGW__ZERO____FIVE____SEVEN____NINE____SEVEN______FOUR____SIX______ONE__ or gp_EGW__ZERO____ONE____SEVEN____SIX____FIVE______FOUR____SIX______ONE__ or gp_EGW__ZERO____SIX____NINE____TWO____FOUR______FOUR____SIX______ONE__ or gp_EGW__ONE____TWO____TWO____SIX____SEVEN______FOUR____SIX______ONE__ or gp_EGW__ZERO____SIX____ZERO____FOUR____NINE______FOUR____SIX______ONE__ or gp_EGW__ONE____ZERO____FOUR____SEVEN____TWO______FOUR____SIX______ONE__ or gp_EGW__ZERO____TWO____FOUR____THREE____ONE______FOUR____SIX______ONE__ or gp_EGW__ZERO____SEVEN____TWO____SIX____ZERO______FOUR____SIX______ONE__ or gp_EGV__NINE____ONE____ONE____FIVE____ZERO______FOUR____SIX______ONE__ or gp_EGW__ZERO____EIGHT____EIGHT____THREE____SIX______FOUR____SIX______ONE__ or gp_EGW__ZERO____NINE____FOUR____THREE____SIX______FOUR____SIX______ONE__ or gp_EGV__NINE____SIX____THREE____FIVE____TWO______FOUR____SIX______ONE__ or gp_EGW__ZERO____EIGHT____FIVE____TWO____THREE______FOUR____SIX______ONE__ or gp_EGW__ZERO____THREE____ONE____FOUR____SIX______FOUR____SIX______ONE__ or gp_EGV__NINE____FOUR____EIGHT____EIGHT____FIVE______FOUR____SIX______ONE__ or gp_EGV__NINE____THREE____TWO____ZERO____SIX______FOUR____SIX______ONE__ or gp_EGV__NINE____ONE____FOUR____EIGHT____ZERO______FOUR____SIX______ONE__ or gp_EGV__NINE____FIVE____SIX____SIX____NINE______FOUR____SIX______ONE__ or gp_EGW__ZERO____NINE____EIGHT____NINE____SIX______FOUR____SIX______ONE__ or gp_EGW__ZERO____FOUR____THREE____FOUR____THREE______FOUR____SIX______ONE__ or gp_EGW__ZERO____NINE____FOUR____SEVEN____ONE______FOUR____SIX______ONE__ or gp_EGV__NINE____ONE____SEVEN____EIGHT____EIGHT______FOUR____SIX______ONE__ or gp_EGV__NINE____EIGHT____FOUR____THREE____ONE______FOUR____SIX______ONE__ or gp_EGW__ZERO____ZERO____TWO____EIGHT____ONE______FOUR____SIX______ONE__ or gp_EGV__NINE____FOUR____SIX____THREE____ONE______FOUR____SIX______ONE__ or gp_EGW__ONE____ONE____FOUR____THREE____NINE______FOUR____SIX______ONE__ or gp_EGW__ZERO____FOUR____TWO____SEVEN____EIGHT______FOUR____SIX______ONE__ or gp_EGW__ZERO____TWO____TWO____SIX____ZERO______FOUR____SIX______ONE__ or gp_EGV__NINE____SEVEN____FIVE____TWO____THREE______FOUR____SIX______ONE__ or gp_EGW__ZERO____NINE____FIVE____ONE____THREE______FOUR____SIX______ONE__ or gp_EGW__ZERO____EIGHT____NINE____SEVEN____ONE______FOUR____SIX______ONE__ or gp_EGW__ZERO____FOUR____NINE____EIGHT____ZERO______FOUR____SIX______ONE__ or gp_EGV__NINE____FOUR____SIX____NINE____TWO______FOUR____SIX______ONE__ or gp_EGW__ZERO____SIX____SIX____NINE____FIVE______FOUR____SIX______ONE__ or gp_EGW__ONE____THREE____EIGHT____FOUR____THREE______FOUR____SIX______ONE__ or gp_EGW__ZERO____NINE____TWO____TWO____NINE______FOUR____SIX______ONE__ or gp_EGV__NINE____FIVE____TWO____NINE____SEVEN______FOUR____SIX______ONE__ or gp_EGV__NINE____TWO____THREE____FOUR____FOUR______FOUR____SIX______ONE__ or gp_EGV__NINE____NINE____SIX____NINE____FIVE______FOUR____SIX______ONE__ or gp_EGW__ZERO____FOUR____SEVEN____FOUR____SIX______FOUR____SIX______ONE__ or gp_EGV__NINE____SIX____ONE____SEVEN____ONE______FOUR____SIX______ONE__ or gp_EGV__NINE____TWO____NINE____EIGHT____TWO______FOUR____SIX______ONE__ or gp_EGW__ONE____TWO____SIX____THREE____NINE______FOUR____SIX______ONE__ or gp_EGV__NINE____ONE____EIGHT____TWO____EIGHT______FOUR____SIX______ONE__ or gp_EGW__ZERO____TWO____NINE____ZERO____FOUR______FOUR____SIX______ONE__ or gp_EGV__NINE____THREE____EIGHT____ONE____NINE______FOUR____SIX______ONE__ or gp_EGV__NINE____TWO____THREE____TWO____ONE______FOUR____SIX______ONE__ or gp_EGW__ZERO____ZERO____FIVE____SEVEN____ONE______FOUR____SIX______ONE__ or gp_EGW__ONE____FOUR____THREE____TWO____NINE______FOUR____SIX______ONE__ or gp_EGW__ZERO____ZERO____FIVE____SIX____FIVE______FOUR____SIX______ONE__ or gp_EGW__ZERO____ONE____ONE____EIGHT____FIVE______FOUR____SIX______ONE__ or gp_EGW__ZERO____THREE____SEVEN____ONE____SIX______FOUR____SIX______ONE__ or gp_EGV__NINE____TWO____NINE____NINE____THREE______FOUR____SIX______ONE__ or gp_EGW__ZERO____TWO____FIVE____THREE____TWO______FOUR____SIX______ONE__ or gp_EGW__ONE____ONE____FOUR____EIGHT____SIX______FOUR____SIX______ONE__ or gp_EGW__ONE____TWO____EIGHT____EIGHT____SEVEN______FOUR____SIX______ONE__ or gp_EGV__NINE____FOUR____EIGHT____EIGHT____EIGHT______FOUR____SIX______ONE__ or gp_EGV__NINE____NINE____EIGHT____FOUR____FOUR______FOUR____SIX______ONE__ or gp_EGW__ONE____ZERO____SEVEN____SIX____SEVEN______FOUR____SIX______ONE__ or gp_EGW__ZERO____SIX____TWO____TWO____FOUR______FOUR____SIX______ONE__ or gp_EGW__ZERO____TWO____ONE____SEVEN____TWO______FOUR____SIX______ONE__ or gp_EGW__ZERO____ZERO____TWO____THREE____ONE______FOUR____SIX______ONE__ or gp_EGV__NINE____NINE____ONE____FIVE____EIGHT______FOUR____SIX______ONE__ or gp_EGV__NINE____FOUR____EIGHT____EIGHT____ZERO______FOUR____SIX______ONE__ or gp_EGW__ZERO____FOUR____TWO____ONE____FOUR______FOUR____SIX______ONE__ or gp_EGV__NINE____TWO____NINE____NINE____ONE______FOUR____SIX______ONE__ or gp_EGW__ZERO____THREE____SEVEN____ZERO____SEVEN______FOUR____SIX______ONE__ or gp_EGV__NINE____FOUR____THREE____NINE____ONE______FOUR____SIX______ONE__ or gp_EGV__NINE____FIVE____ZERO____ONE____FIVE______FOUR____SIX______ONE__ or gp_EGW__ONE____THREE____FIVE____TWO____EIGHT______FOUR____SIX______ONE__ or gp_EGV__NINE____THREE____ZERO____SIX____TWO______FOUR____SIX______ONE__ or gp_EGV__NINE____TWO____SIX____NINE____ONE______FOUR____SIX______ONE__ or gp_EGW__ZERO____ONE____SIX____EIGHT____THREE______FOUR____SIX______ONE__ or gp_EGV__NINE____SEVEN____FOUR____TWO____NINE______FOUR____SIX______ONE__ or gp_EGW__ZERO____THREE____ZERO____SEVEN____SEVEN______FOUR____SIX______ONE__ or gp_EGW__ZERO____TWO____TWO____ZERO____FIVE______FOUR____SIX______ONE__ or gp_EGW__ZERO____ONE____TWO____ZERO____TWO______FOUR____SIX______ONE__ or gp_EGV__NINE____TWO____ONE____FIVE____SIX______FOUR____SIX______ONE__ or gp_EGV__NINE____THREE____EIGHT____THREE____FIVE______FOUR____SIX______ONE__ or gp_EGV__NINE____ONE____EIGHT____THREE____ONE______FOUR____SIX______ONE__ or gp_EGW__ZERO____SEVEN____FOUR____FOUR____EIGHT______FOUR____SIX______ONE__ or gp_EGW__ZERO____ONE____THREE____FOUR____FOUR______FOUR____SIX______ONE__ or gp_EGW__ONE____FOUR____TWO____ONE____FIVE______FOUR____SIX______ONE__ or gp_EGW__ZERO____FIVE____SEVEN____ZERO____SEVEN______FOUR____SIX______ONE__ or gp_EGW__ZERO____FIVE____EIGHT____SEVEN____ZERO______FOUR____SIX______ONE__ or gp_EGV__NINE____FOUR____THREE____NINE____SIX______FOUR____SIX______ONE__ or gp_EGW__ONE____ONE____EIGHT____FIVE____SIX______FOUR____SIX______ONE__ or gp_EGV__NINE____TWO____ZERO____FIVE____ZERO______FOUR____SIX______ONE__ or gp_EGV__NINE____SEVEN____FOUR____TWO____SIX______FOUR____SIX______ONE__ or gp_EGV__NINE____ONE____EIGHT____FIVE____NINE______FOUR____SIX______ONE__ or gp_EGW__ONE____FOUR____FIVE____SIX____ZERO______FOUR____SIX______ONE__ or gp_EGV__NINE____FIVE____NINE____NINE____SIX______FOUR____SIX______ONE__ or gp_EGV__NINE____SEVEN____THREE____FIVE____SIX______FOUR____SIX______ONE__ or gp_EGW__ZERO____SEVEN____FOUR____NINE____ZERO______FOUR____SIX______ONE__ or gp_EGV__NINE____FOUR____SIX____TWO____SIX______FOUR____SIX______ONE__ or gp_EGV__NINE____ONE____FOUR____FIVE____SIX______FOUR____SIX______ONE__ or gp_EGW__ZERO____NINE____FOUR____SIX____FIVE______FOUR____SIX______ONE__ or gp_EGW__ZERO____NINE____ONE____ZERO____EIGHT______FOUR____SIX______ONE__ or gp_EGV__NINE____THREE____NINE____FIVE____THREE______FOUR____SIX______ONE__ or gp_EGW__ZERO____SEVEN____TWO____SIX____SEVEN______FOUR____SIX______ONE__ or gp_EGW__ONE____ZERO____SEVEN____ONE____ZERO______FOUR____SIX______ONE__ or gp_EGV__NINE____TWO____THREE____SEVEN____NINE______FOUR____SIX______ONE__ or gp_EGV__NINE____EIGHT____ZERO____ZERO____FOUR______FOUR____SIX______ONE__ or gp_EGW__ZERO____SIX____SEVEN____NINE____ZERO______FOUR____SIX______ONE__ or gp_EGV__NINE____TWO____ZERO____ZERO____FOUR______FOUR____SIX______ONE__ or gp_EGW__ZERO____THREE____ZERO____NINE____TWO______FOUR____SIX______ONE__ or gp_EGW__ZERO____FOUR____ONE____ONE____ZERO______FOUR____SIX______ONE__ or gp_EGV__NINE____THREE____SEVEN____EIGHT____FIVE______FOUR____SIX______ONE__ or gp_EGW__ONE____ONE____FIVE____TWO____EIGHT______FOUR____SIX______ONE__ or gp_EGV__NINE____EIGHT____THREE____THREE____NINE______FOUR____SIX______ONE__ or gp_EGW__ZERO____THREE____THREE____SEVEN____ZERO______FOUR____SIX______ONE__ or gp_EGV__NINE____FIVE____TWO____SEVEN____EIGHT______FOUR____SIX______ONE__ or gp_EGW__ZERO____ONE____SIX____SIX____ONE______FOUR____SIX______ONE__ or gp_EGV__NINE____SIX____SEVEN____EIGHT____EIGHT______FOUR____SIX______ONE__ or gp_EGV__NINE____TWO____FOUR____EIGHT____TWO______FOUR____SIX______ONE__ or gp_EGW__ZERO____FIVE____FOUR____NINE____FOUR______FOUR____SIX______ONE__ or gp_EGW__ONE____FOUR____NINE____EIGHT____FOUR______FOUR____SIX______ONE__ or gp_EGW__ZERO____FOUR____THREE____TWO____EIGHT______FOUR____SIX______ONE__ or gp_EGV__NINE____THREE____TWO____ZERO____SEVEN______FOUR____SIX______ONE__ or gp_EGW__ZERO____ONE____NINE____ZERO____ONE______FOUR____SIX______ONE__ or gp_EGV__NINE____FIVE____SEVEN____TWO____ONE______FOUR____SIX______ONE__ or gp_EGW__ZERO____THREE____ZERO____ONE____TWO______FOUR____SIX______ONE__ or gp_EGV__NINE____SEVEN____THREE____ONE____NINE______FOUR____SIX______ONE__ or gp_EGW__ZERO____FOUR____EIGHT____FIVE____TWO______FOUR____SIX______ONE__ or gp_EGV__NINE____THREE____SIX____TWO____SIX______FOUR____SIX______ONE__ or gp_EGW__ZERO____SEVEN____EIGHT____FIVE____EIGHT______FOUR____SIX______ONE__ or gp_EGV__NINE____SEVEN____EIGHT____EIGHT____THREE______FOUR____SIX______ONE__ or gp_EGV__NINE____SEVEN____ZERO____ONE____TWO______FOUR____SIX______ONE__ or gp_EGW__ONE____TWO____FIVE____TWO____TWO______FOUR____SIX______ONE__ or gp_EGV__NINE____NINE____ONE____SEVEN____FOUR______FOUR____SIX______ONE__ or gp_EGV__NINE____NINE____FIVE____EIGHT____NINE______FOUR____SIX______ONE__ or gp_EGW__ONE____ONE____TWO____SEVEN____EIGHT______FOUR____SIX______ONE__ or gp_EGV__NINE____THREE____EIGHT____EIGHT____ZERO______FOUR____SIX______ONE__ or gp_EGW__ONE____TWO____ZERO____FIVE____FIVE______FOUR____SIX______ONE__ or gp_EGW__ZERO____FOUR____NINE____TWO____EIGHT______FOUR____SIX______ONE__ or gp_EGW__ONE____TWO____FOUR____TWO____SIX______FOUR____SIX______ONE__ or gp_EGW__ZERO____ONE____FIVE____ZERO____ZERO______FOUR____SIX______ONE__ or gp_EGV__NINE____EIGHT____FOUR____SEVEN____FOUR______FOUR____SIX______ONE__ or gp_EGV__NINE____THREE____ONE____ZERO____FIVE______FOUR____SIX______ONE__ or gp_EGW__ZERO____FIVE____SIX____THREE____THREE______FOUR____SIX______ONE__ or gp_EGW__ONE____FOUR____ONE____SEVEN____ONE______FOUR____SIX______ONE__ or gp_EGV__NINE____TWO____SIX____NINE____SIX______FOUR____SIX______ONE__ or gp_EGV__NINE____TWO____FIVE____SIX____SIX______FOUR____SIX______ONE__ or gp_EGW__ONE____FIVE____ONE____TWO____EIGHT______FOUR____SIX______ONE__ or gp_EGV__NINE____FOUR____ZERO____SIX____FOUR______FOUR____SIX______ONE__ or gp_EGW__ONE____ONE____FIVE____SEVEN____FIVE______FOUR____SIX______ONE__ or gp_EGW__ONE____ZERO____TWO____THREE____FIVE______FOUR____SIX______ONE__ or gp_EGW__ZERO____TWO____SIX____EIGHT____ZERO______FOUR____SIX______ONE__ or gp_EGW__ZERO____SIX____SIX____SEVEN____ZERO______FOUR____SIX______ONE__ or gp_EGV__NINE____EIGHT____NINE____EIGHT____SEVEN______FOUR____SIX______ONE__ or gp_EGW__ZERO____FIVE____EIGHT____ZERO____TWO______FOUR____SIX______ONE__ or gp_EGV__NINE____FIVE____SIX____TWO____SEVEN______FOUR____SIX______ONE__ or gp_EGV__NINE____NINE____SIX____TWO____TWO______FOUR____SIX______ONE__ or gp_EGW__ONE____THREE____THREE____SIX____THREE______FOUR____SIX______ONE__ or gp_EGV__NINE____FIVE____TWO____NINE____EIGHT______FOUR____SIX______ONE__ or gp_EGV__NINE____EIGHT____ONE____SEVEN____SEVEN______FOUR____SIX______ONE__ or gp_EGW__ONE____ONE____SEVEN____NINE____THREE______FOUR____SIX______ONE__ or gp_EGV__NINE____FOUR____ZERO____TWO____FOUR______FOUR____SIX______ONE__ or gp_EGV__NINE____SIX____TWO____FOUR____TWO______FOUR____SIX______ONE__ or gp_EGW__ZERO____ONE____NINE____FOUR____SEVEN______FOUR____SIX______ONE__ or gp_EGV__NINE____FIVE____FIVE____TWO____SIX______FOUR____SIX______ONE__ or gp_EGV__NINE____FIVE____SIX____FIVE____SEVEN______FOUR____SIX______ONE__ or gp_EGW__ZERO____NINE____SEVEN____SEVEN____SEVEN______FOUR____SIX______ONE__ or gp_EGW__ONE____ZERO____TWO____SIX____NINE______FOUR____SIX______ONE__ or gp_EGW__ONE____TWO____SIX____FIVE____FOUR______FOUR____SIX______ONE__ or gp_EGW__ONE____THREE____ZERO____THREE____EIGHT______FOUR____SIX______ONE__ or gp_EGV__NINE____ONE____THREE____THREE____FIVE______FOUR____SIX______ONE__ or gp_EGW__ZERO____ONE____TWO____ZERO____FOUR______FOUR____SIX______ONE__ or gp_EGW__ZERO____FOUR____NINE____NINE____SEVEN______FOUR____SIX______ONE__ or gp_EGV__NINE____SEVEN____FOUR____NINE____SEVEN______FOUR____SIX______ONE__ or gp_EGV__NINE____TWO____FOUR____EIGHT____ONE______FOUR____SIX______ONE__ or gp_EGW__ONE____FOUR____SIX____FOUR____SIX______FOUR____SIX______ONE__ or gp_EGV__NINE____SIX____SIX____FIVE____ZERO______FOUR____SIX______ONE__ or gp_EGV__NINE____EIGHT____SIX____SIX____ONE______FOUR____SIX______ONE__ or gp_EGW__ZERO____EIGHT____ONE____NINE____SEVEN______FOUR____SIX______ONE__ or gp_EGV__NINE____THREE____ONE____ZERO____FOUR______FOUR____SIX______ONE__ or gp_EGW__ONE____THREE____EIGHT____SEVEN____ONE______FOUR____SIX______ONE__ or gp_EGW__ONE____FOUR____ZERO____SIX____ONE______FOUR____SIX______ONE__ or gp_EGV__NINE____ONE____SEVEN____ZERO____TWO______FOUR____SIX______ONE__ or gp_EGV__NINE____ONE____SEVEN____EIGHT____THREE______FOUR____SIX______ONE__ or gp_EGW__ONE____ONE____ONE____SIX____ZERO______FOUR____SIX______ONE__ or gp_EGW__ONE____FOUR____TWO____SEVEN____ONE______FOUR____SIX______ONE__ or gp_EGW__ZERO____SIX____ZERO____SIX____SIX______FOUR____SIX______ONE__ or gp_EGW__ZERO____FOUR____EIGHT____FIVE____ZERO______FOUR____SIX______ONE__ or gp_EGV__NINE____NINE____SEVEN____FIVE____THREE______FOUR____SIX______ONE__ or gp_EGW__ONE____ZERO____EIGHT____FIVE____EIGHT______FOUR____SIX______ONE__ or gp_EGW__ONE____FOUR____FIVE____FOUR____FOUR______FOUR____SIX______ONE__ or gp_EGW__ZERO____FIVE____SEVEN____TWO____SEVEN______FOUR____SIX______ONE__ or gp_EGW__ONE____TWO____THREE____TWO____ZERO______FOUR____SIX______ONE__ or gp_EGV__NINE____SIX____FOUR____SEVEN____ONE______FOUR____SIX______ONE__ or gp_EGV__NINE____FOUR____EIGHT____EIGHT____SEVEN______FOUR____SIX______ONE__ or gp_EGW__ZERO____THREE____ONE____ZERO____NINE______FOUR____SIX______ONE__ or gp_EGV__NINE____THREE____FOUR____FOUR____THREE______FOUR____SIX______ONE__ or gp_EGW__ZERO____EIGHT____SEVEN____FIVE____TWO______FOUR____SIX______ONE__ or gp_EGW__ZERO____ZERO____TWO____FIVE____FIVE______FOUR____SIX______ONE__ or

(continued) gp_EGW__ZERO____SEVEN____FIVE____NINE____EIGHT______FOUR____SIX______ONE__ or gp_EGV__NINE____SEVEN____SEVEN____NINE____EIGHT______FOUR____SIX______ONE__ or gp_EGW__ZERO____EIGHT____NINE____FOUR____ONE______FOUR____SIX______ONE__ or gp_EGW__ZERO____ZERO____SEVEN____EIGHT____THREE______FOUR____SIX______ONE__ or gp_EGW__ZERO____SIX____NINE____ZERO____FIVE______FOUR____SIX______ONE__ or gp_EGW__ZERO____SIX____THREE____EIGHT____THREE______FOUR____SIX______ONE__

828. CTP:2,3,4-saturated L-phosphatidate cytidylyltransferase (MNXR123276)
   CTP + a 2,3,4-saturated 1,2-diacyl-sn-glycerol 3-phosphate + H+ => diphosphate + a CDP-2,3,4-saturated-diacylglycerol  (cytosol)
   Genes: gp_EGV__NINE____FIVE____ONE____ONE____FIVE______FOUR____SIX______ONE__ or gp_EGW__ZERO____TWO____FOUR____SEVEN____TWO______FOUR____SIX______ONE__ or gp_EGV__NINE____TWO____FOUR____ZERO____TWO______FOUR____SIX______ONE__

829. dihydroorotate dehydrogenase (MNXR123304)
   a ubiquinone + (S)-dihydroorotate => an ubiquinol + orotate  (cytosol)
   Genes: gp_EGW__ZERO____FOUR____ONE____THREE____SEVEN______FOUR____SIX______ONE__

830. exoribonuclease II (RXN0-6524)
   RNase II poly-A substrate mRNA + H2O => RNase II substrate with no poly-A tail + AMP  (cytosol)
   Genes: gp_EGW__ONE____THREE____SEVEN____FOUR____ZERO______FOUR____SIX______ONE__

831. RNase BN ribonuclease (RXN0-6525)
   mutated tRNA + H2O => a nucleoside 5'-monophosphate  (cytosol)
   Genes: gp_EGW__ONE____THREE____SEVEN____FOUR____ZERO______FOUR____SIX______ONE__

832. ferric-chelate reductase (NADPH) (MNXR123318)
   2 a ferric-siderophore complex + NADPH + H+ => 2 Fe2+ + 2 a siderophore + NADP+  (cytosol)
   Genes: gp_EGW__ZERO____SEVEN____ONE____NINE____SEVEN______FOUR____SIX______ONE__ or gp_EGV__NINE____THREE____FOUR____SIX____THREE______FOUR____SIX______ONE__ or gp_EGV__NINE____NINE____ZERO____SEVEN____ONE______FOUR____SIX______ONE__

833. iron-cytochrome-c reductase (MNXR140092)
   Fe3+ + a reduced c-type cytochrome <=> Fe2+ + an oxidized c-type cytochrome  (cytosol)
   Genes: gp_EGW__ZERO____ONE____EIGHT____THREE____THREE______FOUR____SIX______ONE__

834. non-heme bacterial ferritin (MNXR119268)
   4 Fe2+ + oxygen + 6 H2O => 4 [FeO(OH)] monomer + 8 H+  (cytosol)
   Genes: gp_EGV__NINE____SIX____FIVE____FOUR____FOUR______FOUR____SIX______ONE__ or gp_EGV__NINE____SEVEN____THREE____EIGHT____SIX______FOUR____SIX______ONE__ or gp_EGV__NINE____SIX____FIVE____FOUR____SEVEN______FOUR____SIX______ONE__ or gp_EGW__ZERO____SIX____FIVE____SIX____THREE______FOUR____SIX______ONE__ or gp_EGW__ONE____THREE____FOUR____ZERO____ZERO______FOUR____SIX______ONE__ or gp_EGW__ZERO____NINE____FIVE____THREE____THREE______FOUR____SIX______ONE__ or gp_EGW__ZERO____EIGHT____SIX____FIVE____FOUR______FOUR____SIX______ONE__ or gp_EGV__NINE____THREE____THREE____THREE____FIVE______FOUR____SIX______ONE__ or gp_EGW__ZERO____TWO____FOUR____ZERO____SEVEN______FOUR____SIX______ONE__ or gp_EGW__ZERO____ONE____ONE____TWO____ZERO______FOUR____SIX______ONE__ or gp_EGV__NINE____EIGHT____FOUR____FIVE____FIVE______FOUR____SIX______ONE__ or gp_EGW__ONE____TWO____NINE____THREE____THREE______FOUR____SIX______ONE__

835. ferroxidase (MNXR99561)
   4 Fe2+ + 4 H+ + oxygen => 4 Fe3+ + 2 H2O  (cytosol)
   Genes: gp_EGV__NINE____NINE____SIX____TWO____ZERO______FOUR____SIX______ONE__ or gp_EGV__NINE____SIX____NINE____NINE____FOUR______FOUR____SIX______ONE__ or gp_EGW__ONE____FIVE____ZERO____FOUR____ONE______FOUR____SIX______ONE__ or gp_EGW__ONE____THREE____THREE____FOUR____ONE______FOUR____SIX______ONE__

836. ferric-chelate reductase (NADPH) (MNXR140945)
   2 ferric-[N-(2,3-dihydroxybenzoyl)-L-serine trimer] complex + NADPH + 11 H+ => 2 Fe2+ + 2 N-(2,3-dihydroxybenzoyl)-L-serine trimer + NADP+  (cytosol)
   Genes: gp_EGW__ZERO____SEVEN____ONE____NINE____SEVEN______FOUR____SIX______ONE__ or gp_EGV__NINE____THREE____FOUR____SIX____THREE______FOUR____SIX______ONE__ or gp_EGV__NINE____NINE____ZERO____SEVEN____ONE______FOUR____SIX______ONE__

837. ferric-chelate reductase (NADPH) (MNXR165253)
   2 Fe3+-[N-(2,3-dihydroxybenzoyl)-L-serine] complex + NADPH + 3 H+ => 2 Fe2+ + 2 N-(2,3-dihydroxybenzoyl)-L-serine + NADP+  (cytosol)
   Genes: gp_EGW__ZERO____SEVEN____ONE____NINE____SEVEN______FOUR____SIX______ONE__ or gp_EGV__NINE____THREE____FOUR____SIX____THREE______FOUR____SIX______ONE__ or gp_EGV__NINE____NINE____ZERO____SEVEN____ONE______FOUR____SIX______ONE__

838. acylglycerone-phosphate reductase (MNXR184627)
   1-(long-chain acyl)-sn-glycerol 3-phosphate + NADP+ <=> a 1-long-chain acyl-glycerone 3-phosphate + NADPH + H+  (cytosol)
   Genes: gp_EGW__ZERO____ONE____TWO____EIGHT____ZERO______FOUR____SIX______ONE__

839. lanosterol 14α-demethylase (MNXR145448)
   lanosterol + 3 oxygen + 3 a reduced [NADPH-hemoprotein reductase] => 4,4-dimethyl-5-α-cholesta-8,14,24-trien-3-β-ol + formate + 3 an oxidized [NADPH-hemoprotein reductase] + 4 H2O + H+  (cytosol)
   Genes: gp_EGW__ZERO____ZERO____ONE____SIX____FIVE______FOUR____SIX______ONE__ or gp_EGV__NINE____FIVE____SEVEN____ZERO____ONE______FOUR____SIX______ONE__

840. 3-beta-hydroxy-delta5-steroid dehydrogenase (MNXR123730)
   17-α-hydroxypregnenolone + NAD+ <=> NADH + H+ + pregn-5-ene-3,20-dione-17-ol  (cytosol)
   Genes: gp_EGW__ZERO____NINE____TWO____ONE____THREE______FOUR____SIX______ONE__ or gp_EGV__NINE____FOUR____ONE____THREE____NINE______FOUR____SIX______ONE__ or gp_EGW__ZERO____THREE____TWO____THREE____EIGHT______FOUR____SIX______ONE__ or gp_EGW__ZERO____FIVE____ZERO____NINE____ONE______FOUR____SIX______ONE__ or gp_EGW__ZERO____NINE____TWO____ZERO____EIGHT______FOUR____SIX______ONE__ or gp_EGW__ZERO____THREE____EIGHT____SEVEN____THREE______FOUR____SIX______ONE__

841. steroid delta-isomerase (MNXR123731)
   pregn-5-ene-3,20-dione-17-ol <=> 17-α-hydroxyprogesterone  (cytosol)
   Genes: gp_EGW__ZERO____NINE____TWO____ZERO____EIGHT______FOUR____SIX______ONE__ or gp_EGW__ZERO____SIX____ONE____ONE____FOUR______FOUR____SIX______ONE__ or gp_EGW__ZERO____THREE____TWO____THREE____EIGHT______FOUR____SIX______ONE__ or gp_EGW__ZERO____NINE____TWO____ONE____THREE______FOUR____SIX______ONE__